AGORA2 Escherichia coli KTE89: Glycerophospholipid metabolism (part 2 of 2)
Organism: Escherichia coli KTE89
204 reactions and 77 genes.

104. anteisoheptadecanoyl-phosphatidylserine decarboxylase, EC 4.1.1.65
   proton + Phosphatidylserine (14-methyl-hexadecanoyl, anteiso-C17) -> Carbon dioxide + Phosphatidylethanolamine (14-methyl-hexadecanoyl, anteiso-C17)  (cytosol)
   Genes: A1W9_RS02385 or WP_000934942.1
   MetaNetX MNXR28690

105. isotetradecanoyl-glycerol-3-phosphate O-acyltransferase, EC 2.3.1.15
   Glycerol 3-phosphate + proton + fa1coa,Iso-C14:0 CoA Isotetradecanoyl-CoA -> 1-isotetradecanoyl-sn-glycerol 3-phosphate (12-methyl-tridecanoyl, iso-C14) + Coenzyme A  (cytosol)
   Genes: (A1W9_RS03055 or WP_001272796.1) or (A1W9_RS07975 and A1W9_RS18225)
   MetaNetX MNXR28664

106. isotetradecanoyl-1-acylglycerol-3-phosphate O-acyltransferase, EC 2.3.1.51
   1-isotetradecanoyl-sn-glycerol 3-phosphate (12-methyl-tridecanoyl, iso-C14) + fa1coa,Iso-C14:0 CoA Isotetradecanoyl-CoA -> Coenzyme A + proton + 1,2-diisotetradecanoyl-sn-glycerol 3-phosphate (12-methyl-tridecanoyl, iso-C14)  (cytosol)
   Genes: A1W9_RS08210 or WP_000965712.1 or WP_001443202.1
   MetaNetX MNXR28673

107. isotetradecanoyl-phosphatidate cytidylyltransferase, EC 2.7.7.41
   CTP + proton + 1,2-diisotetradecanoyl-sn-glycerol 3-phosphate (12-methyl-tridecanoyl, iso-C14) -> CDP-1,2-diisotetradecanoylglycerol (12-methyl-tridecanoyl, iso-C14) + Diphosphate  (cytosol)
   Genes: WP_000922441.1 or A1W9_RS00135
   MetaNetX MNXR80503

108. isotetradecanoyl-CDPdiacylglycerolsn-glycerol-3-phosphate 3-phosphatidyltransferase, EC 2.7.8.5
   CDP-1,2-diisotetradecanoylglycerol (12-methyl-tridecanoyl, iso-C14) + Glycerol 3-phosphate -> CMP + proton + Phosphatidylglycerophosphate (12-methyltridecanoyl, iso-C14)  (cytosol)
   Genes: A1W9_RS14555 or WP_001160187.1
   MetaNetX MNXR28718

109. isotetradecanoyl-Phosphatidylglycerophosphate phosphohydrolase, EC 3.1.3.27
   Water + Phosphatidylglycerophosphate (12-methyltridecanoyl, iso-C14) -> Phosphatidylglycerol (12-methyltridecanoyl, iso-C14) + hydrogenphosphate  (cytosol)
   Genes: (A1W9_RS21980 or WP_000154049.1) or (A1W9_RS17220 or WP_001256550.1)
   MetaNetX MNXR28724

110. isotetradecanoyl-CDPdiacylglycerol-serine O-phosphatidyltransferase, EC 2.7.8.8
   CDP-1,2-diisotetradecanoylglycerol (12-methyl-tridecanoyl, iso-C14) + L-serine -> CMP + proton + Phosphatidylserine (12-methyl-tridecanoyl, iso-C14)  (cytosol)
   Genes: A1W9_RS11055
   MetaNetX MNXR28685

111. isotetradecanoyl-phosphatidylserine decarboxylase, EC 4.1.1.65
   proton + Phosphatidylserine (12-methyl-tridecanoyl, iso-C14) -> Carbon dioxide + Phosphatidylethanolamine (12-methyl-tridecanoyl, iso-C14)  (cytosol)
   Genes: WP_000934942.1 or A1W9_RS02385
   MetaNetX MNXR28691

112. isopentadecanoyl-glycerol-3-phosphate O-acyltransferase, EC 2.3.1.15
   Glycerol 3-phosphate + proton + fa3coa,Iso-C15:0 CoA Isopentadecanoyl-CoA -> 1-isopentadecanoyl-sn-glycerol 3-phosphate (13-methyl-tetradecanoyl, iso-C15) + Coenzyme A  (cytosol)
   Genes: (A1W9_RS03055 or WP_001272796.1) or (A1W9_RS07975 and A1W9_RS18225)
   MetaNetX MNXR28665

113. isopentadecanoyl-1-acylglycerol-3-phosphate O-acyltransferase, EC 2.3.1.51
   1-isopentadecanoyl-sn-glycerol 3-phosphate (13-methyl-tetradecanoyl, iso-C15) + fa3coa,Iso-C15:0 CoA Isopentadecanoyl-CoA -> Coenzyme A + proton + 1,2-diisopentadecanoyl-sn-glycerol 3-phosphate (13-methyl-tetradecanoyl, iso-C15)  (cytosol)
   Genes: A1W9_RS08210 or WP_001443202.1 or WP_000965712.1
   MetaNetX MNXR28674

114. isopentadecanoyl-phosphatidate cytidylyltransferase, EC 2.7.7.41
   CTP + proton + 1,2-diisopentadecanoyl-sn-glycerol 3-phosphate (13-methyl-tetradecanoyl, iso-C15) -> CDP-1,2-diisopentadecanoylglycerol (13-methyl-tetradecanoyl, iso-C15) + Diphosphate  (cytosol)
   Genes: A1W9_RS00135 or WP_000922441.1
   MetaNetX MNXR80504

115. isopentadecanoyl-CDPdiacylglycerolsn-glycerol-3-phosphate 3-phosphatidyltransferase, EC 2.7.8.5
   CDP-1,2-diisopentadecanoylglycerol (13-methyl-tetradecanoyl, iso-C15) + Glycerol 3-phosphate -> CMP + proton + Phosphatidylglycerophosphate (13-methyltetradecanoyl, iso-C15)  (cytosol)
   Genes: WP_001160187.1 or A1W9_RS14555
   MetaNetX MNXR28719

116. isopentadecanoyl-Phosphatidylglycerophosphate phosphohydrolase, EC 3.1.3.27
   Water + Phosphatidylglycerophosphate (13-methyltetradecanoyl, iso-C15) -> Phosphatidylglycerol (13-methyltetradecanoyl, iso-C15) + hydrogenphosphate  (cytosol)
   Genes: (WP_000154049.1 or A1W9_RS21980) or (WP_001256550.1 or A1W9_RS17220)
   MetaNetX MNXR28725

117. isopentadecanoyl-CDPdiacylglycerol-serine O-phosphatidyltransferase, EC 2.7.8.8
   CDP-1,2-diisopentadecanoylglycerol (13-methyl-tetradecanoyl, iso-C15) + L-serine -> CMP + proton + Phosphatidylserine (13-methyl-tetradecanoyl, iso-C15)  (cytosol)
   Genes: A1W9_RS11055
   MetaNetX MNXR28686

118. isopentadecanoyl-phosphatidylserine decarboxylase, EC 4.1.1.65
   proton + Phosphatidylserine (13-methyl-tetradecanoyl, iso-C15) -> Carbon dioxide + Phosphatidylethanolamine (13-methyl-tetradecanoyl, iso-C15)  (cytosol)
   Genes: A1W9_RS02385 or WP_000934942.1
   MetaNetX MNXR28692

119. isohexadecanoyl-glycerol-3-phosphate O-acyltransferase, EC 2.3.1.15
   Glycerol 3-phosphate + proton + fa6coa,Iso-C16:0 CoA Isohexadecanoyl-CoA -> 1-isohexadecanoyl-sn-glycerol 3-phosphate (14-methyl-pentadecanoyl, iso-C16) + Coenzyme A  (cytosol)
   Genes: (A1W9_RS03055 or WP_001272796.1) or (A1W9_RS18225 and A1W9_RS07975)
   MetaNetX MNXR28667

120. isohexadecanoyl-1-acylglycerol-3-phosphate O-acyltransferase, EC 2.3.1.51
   1-isohexadecanoyl-sn-glycerol 3-phosphate (14-methyl-pentadecanoyl, iso-C16) + fa6coa,Iso-C16:0 CoA Isohexadecanoyl-CoA -> Coenzyme A + proton + 1,2-diisohexadecanoyl-sn-glycerol 3-phosphate (14-methyl-pentadecanoyl, iso-C16)  (cytosol)
   Genes: WP_001443202.1 or WP_000965712.1 or A1W9_RS08210
   MetaNetX MNXR28676

121. isohexadecanoyl-phosphatidate cytidylyltransferase, EC 2.7.7.41
   CTP + proton + 1,2-diisohexadecanoyl-sn-glycerol 3-phosphate (14-methyl-pentadecanoyl, iso-C16) -> CDP-1,2-diisohexadecanoylglycerol (14-methyl-pentadecanoyl, iso-C16) + Diphosphate  (cytosol)
   Genes: WP_000922441.1 or A1W9_RS00135
   MetaNetX MNXR80506

122. isohexadecanoyl-CDPdiacylglycerolsn-glycerol-3-phosphate 3-phosphatidyltransferase, EC 2.7.8.5
   CDP-1,2-diisohexadecanoylglycerol (14-methyl-pentadecanoyl, iso-C16) + Glycerol 3-phosphate -> CMP + proton + Phosphatidylglycerophosphate (14-methylpentadecanoyl, iso-C16)  (cytosol)
   Genes: WP_001160187.1 or A1W9_RS14555
   MetaNetX MNXR28721

123. isohexadecanoyl-Phosphatidylglycerophosphate phosphohydrolase, EC 3.1.3.27
   Water + Phosphatidylglycerophosphate (14-methylpentadecanoyl, iso-C16) -> Phosphatidylglycerol (14-methylpentadecanoyl, iso-C16) + hydrogenphosphate  (cytosol)
   Genes: (WP_000154049.1 or A1W9_RS21980) or (A1W9_RS17220 or WP_001256550.1)
   MetaNetX MNXR28727

124. isohexadecanoyl-CDPdiacylglycerol-serine O-phosphatidyltransferase, EC 2.7.8.8
   CDP-1,2-diisohexadecanoylglycerol (14-methyl-pentadecanoyl, iso-C16) + L-serine -> CMP + proton + Phosphatidylserine (14-methyl-pentadecanoyl, iso-C16)  (cytosol)
   Genes: A1W9_RS11055
   MetaNetX MNXR28688

125. isohexadecanoyl-phosphatidylserine decarboxylase, EC 4.1.1.65
   proton + Phosphatidylserine (14-methyl-pentadecanoyl, iso-C16) -> Carbon dioxide + Phosphatidylethanolamine (14-methyl-pentadecanoyl, iso-C16)  (cytosol)
   Genes: A1W9_RS02385 or WP_000934942.1
   MetaNetX MNXR28694

126. isoheptadecanoyl-glycerol-3-phosphate O-acyltransferase, EC 2.3.1.15
   Glycerol 3-phosphate + fa11coa, Iso-C17:0 CoA Isoheptadecanoyl-CoA -> 1-isoheptadecanoyl-sn-glycerol 3-phosphate (15-methyl-hexadecanoyl, iso-C17) + Coenzyme A  (cytosol)
   Genes: (WP_001272796.1 or A1W9_RS03055) or (A1W9_RS07975 and A1W9_RS18225)
   MetaNetX MNXR28662

127. isoheptadecanoyl-1-acylglycerol-3-phosphate O-acyltransferase, EC 2.3.1.51
   1-isoheptadecanoyl-sn-glycerol 3-phosphate (15-methyl-hexadecanoyl, iso-C17) + fa11coa, Iso-C17:0 CoA Isoheptadecanoyl-CoA -> Coenzyme A + 1,2-diisoheptadecanoyl-sn-glycerol 3-phosphate (15-methyl-hexadecanoyl, iso-C17)  (cytosol)
   Genes: WP_001443202.1 or WP_000965712.1 or A1W9_RS08210
   MetaNetX MNXR28672

128. isoheptadecanoyl-phosphatidate cytidylyltransferase, EC 2.7.7.41
   CTP + proton + 1,2-diisoheptadecanoyl-sn-glycerol 3-phosphate (15-methyl-hexadecanoyl, iso-C17) -> CDP-1,2-diisoheptadecanoylglycerol (15-methyl-hexadecanoyl, iso-C17) + Diphosphate  (cytosol)
   Genes: A1W9_RS00135 or WP_000922441.1
   MetaNetX MNXR80501

129. isoheptadecanoyl-CDPdiacylglycerolsn-glycerol-3-phosphate 3-phosphatidyltransferase, EC 2.7.8.5
   CDP-1,2-diisoheptadecanoylglycerol (15-methyl-hexadecanoyl, iso-C17) + Glycerol 3-phosphate -> CMP + proton + Phosphatidylglycerophosphate (15-methyl-hexadecanoyl, iso-C17)  (cytosol)
   Genes: WP_001160187.1 or A1W9_RS14555
   MetaNetX MNXR28716

130. isoheptadecanoyl-Phosphatidylglycerophosphate phosphohydrolase, EC 3.1.3.27
   Water + Phosphatidylglycerophosphate (15-methyl-hexadecanoyl, iso-C17) -> Phosphatidylglycerol (15-methyl-hexadecanoyl, iso-C17) + hydrogenphosphate  (cytosol)
   Genes: (WP_000154049.1 or A1W9_RS21980) or (WP_001256550.1 or A1W9_RS17220)
   MetaNetX MNXR28722

131. isoheptadecanoyl-CDPdiacylglycerol-serine O-phosphatidyltransferase, EC 2.7.8.8
   CDP-1,2-diisoheptadecanoylglycerol (15-methyl-hexadecanoyl, iso-C17) + L-serine -> CMP + proton + Phosphatidylserine (15-methyl-hexadecanoyl, iso-C17)  (cytosol)
   Genes: A1W9_RS11055
   MetaNetX MNXR28683

132. isoheptadecanoyl-phosphatidylserine decarboxylase, EC 4.1.1.65
   proton + Phosphatidylserine (15-methyl-hexadecanoyl, iso-C17) -> Carbon dioxide + Phosphatidylethanolamine (15-methyl-hexadecanoyl, iso-C17)  (cytosol)
   Genes: WP_000934942.1 or A1W9_RS02385
   MetaNetX MNXR28689

133. Glycerol-3-Phosphate Dehydrogenase (NAD), EC 1.1.1.94
   Glycerol 3-phosphate + Nicotinamide adenine dinucleotide <-> Dihydroxyacetone phosphate + proton + Nicotinamide adenine dinucleotide - reduced  (cytosol)
   Genes: A1W9_RS05300 or A1W9_RS05300
   MetaNetX MNXR2438

134. Alkaline Phosphatase, EC 3.1.3.1
   Dihydroxyacetone phosphate + Water -> glycerone + hydrogenphosphate  (cytosol)
   Genes: (WP_001295821.1 or A1W9_RS22150) or WP_000114251.1
   MetaNetX MNXR662

135. Acyl-CoA:glycerone-phosphate O-acyltransferase
   Acyl coenzyme A + Dihydroxyacetone phosphate <-> 1-acylglycerone 3-phosphate(2-) + Coenzyme A + proton  (cytosol)
   Genes: WP_001122785.1 or A1W9_RS03230

136. glycerol-3-phosphate dehydrogenase (NADP), EC 1.1.1.94
   Glycerol 3-phosphate + Nicotinamide adenine dinucleotide phosphate -> Dihydroxyacetone phosphate + proton + Nicotinamide adenine dinucleotide phosphate - reduced  (cytosol)
   Genes: A1W9_RS05300 or A1W9_RS05300
   Rhea 11099; KEGG R00844; MetaNetX MNXR99877

137. glycerol-3-phosphate dehydrogenase (ubiquinone-8), EC 1.1.99.5
   Glycerol 3-phosphate + Ubiquinone-8 -> Dihydroxyacetone phosphate + Ubiquinol-8  (cytosol)
   Genes: WP_000448157.1
   MetaNetX MNXR69074

138. glycerol-3-phosphate dehydrogenase (menaquinone-8), EC 1.1.99.5
   Glycerol 3-phosphate + Menaquinone 8 -> Dihydroxyacetone phosphate + Menaquinol 8  (cytosol)
   Genes: A1W9_RS06255 or ((WP_001209935.1 or A1W9_RS12535) and A1W9_RS12540)
   MetaNetX MNXR26706

139. glycerol-3-phosphate dehydrogenase (demethylmenaquinone-8), EC 1.1.99.5
   2-Demethylmenaquinone 8 + Glycerol 3-phosphate -> 2-Demethylmenaquinol 8 + Dihydroxyacetone phosphate  (cytosol)
   Genes: A1W9_RS06255 or ((A1W9_RS12535 or WP_001209935.1) and A1W9_RS12540)
   MetaNetX MNXR69075

140. glycerol 3 phosphate dehydrogenase FAD irreversible
   Flavin adenine dinucleotide oxidized + Glycerol 3-phosphate -> Dihydroxyacetone phosphate + Flavin adenine dinucleotide reduced  (cytosol)
   Genes: (WP_001209935.1 or A1W9_RS12535) or A1W9_RS06255 or A1W9_RS12540 or WP_000448157.1

141. Phosphatidylserine syntase (n-C14:0), EC 2.7.8.8
   CDP-1,2-ditetradecanoylglycerol + L-serine -> CMP + proton + phosphatidylserine (ditetradecanoyl, n-C14:0)  (cytosol)
   Genes: A1W9_RS11055
   MetaNetX MNXR69813

142. Phosphatidylserine decarboxylase (n-C14:0), EC 4.1.1.65
   proton + phosphatidylserine (ditetradecanoyl, n-C14:0) -> Carbon dioxide + phosphatidylethanolamine (ditetradecanoyl, n-C14:0)  (cytosol)
   Genes: A1W9_RS02385 or WP_000934942.1
   MetaNetX MNXR69802

143. N-Acyl-L-amino-acid amidohydrolase
   N-Acyl-L-amino acid + Water <-> R total + proton + L-2-Amino acid  (cytosol)
   Genes: WP_001277801.1

144. 6-carboxyhexanoate-CoA ligase, EC 6.2.1.14
   ATP + Coenzyme A + Pimelate -> AMP + Pimeloyl-CoA + Diphosphate  (cytosol)
   MetaNetX MNXR1141

145. diacylglycerol kinase (n-C12:0), EC 2.7.1.107
   1,2-Diacyl-sn-glycerol (didodecanoyl, n-C12:0) + ATP -> ADP + proton + 1,2-didodecanoyl-sn-glycerol 3-phosphate  (cytosol)
   Genes: A1W9_RS03050 or WP_000002907.1
   MetaNetX MNXR94179

146. diacylglycerol kinase (n-C14:0), EC 2.7.1.107
   1,2-Diacyl-sn-glycerol (ditetradecanoyl, n-C14:0) + ATP -> ADP + proton + 1,2-ditetradecanoyl-sn-glycerol 3-phosphate  (cytosol)
   Genes: A1W9_RS03050 or WP_000002907.1
   MetaNetX MNXR94180

147. diacylglycerol kinase (n-C14:1), EC 2.7.1.107
   1,2-Diacyl-sn-glycerol (ditetradec-7-enoyl, n-C14:1) + ATP -> ADP + proton + 1,2-ditetradec-7-enoyl-sn-glycerol 3-phosphate  (cytosol)
   Genes: A1W9_RS03050 or WP_000002907.1
   MetaNetX MNXR94181

148. diacylglycerol kinase (n-C16:0), EC 2.7.1.107
   1,2-Diacyl-sn-glycerol (dihexadecanoyl, n-C16:0) + ATP -> ADP + proton + 1,2-dihexadecanoyl-sn-glycerol 3-phosphate  (cytosol)
   Genes: WP_000002907.1 or A1W9_RS03050
   MetaNetX MNXR82117

149. diacylglycerol kinase (n-C16:1), EC 2.7.1.107
   1,2-Diacyl-sn-glycerol (dihexadec-9-enoyl, n-C16:1) + ATP -> ADP + proton + 1,2-dihexadec-9-enoyl-sn-glycerol 3-phosphate  (cytosol)
   Genes: WP_000002907.1 or A1W9_RS03050
   MetaNetX MNXR94182

150. diacylglycerol kinase (n-C18:0), EC 2.7.1.107
   1,2-Diacyl-sn-glycerol (dioctadecanoyl, n-C18:0) + ATP -> ADP + proton + 1,2-dioctadecanoyl-sn-glycerol 3-phosphate  (cytosol)
   Genes: WP_000002907.1 or A1W9_RS03050
   MetaNetX MNXR94183

151. diacylglycerol kinase (n-C18:1), EC 2.7.1.107
   1,2-Diacyl-sn-glycerol (dioctadec-11-enoyl, n-C18:1) + ATP -> ADP + proton + 1,2-dioctadec-11-enoyl-sn-glycerol 3-phosphate  (cytosol)
   Genes: WP_000002907.1 or A1W9_RS03050
   MetaNetX MNXR94184

152. Ethanolamine-Phosphate Cytidylyltransferase, EC 2.7.7.14
   (2-Aminoethyl)phosphonate + CTP + proton -> CMP-2-aminoethylphosphonate + Diphosphate  (cytosol)
   Genes: A1W9_RS20740

153. Glycerophosphodiester Phosphodiesterase (Glycerophosphocholine), EC 3.1.4.2, 3.1.4.46
   sn-Glycero-3-phosphocholine + Water -> Choline + Glycerol 3-phosphate + proton  (cytosol)
   Genes: (WP_000779093.1 or A1W9_RS06110 or WP_000073619.1) or A1W9_RS12550
   Rhea 16064; KEGG R01030; MetaNetX MNXR100410

154. Choline dehydrogenase (NADP)
   Choline + Nicotinamide adenine dinucleotide phosphate <-> betaine aldehyde + proton + Nicotinamide adenine dinucleotide phosphate - reduced  (cytosol)
   Genes: A1W9_RS05390 or A1W9_RS01850 or WP_000737378.1 or A1W9_RS22320 or A1W9_RS20575 or A1W9_RS03915 or WP_001519241.1 or WP_000234751.1 or A1W9_RS16545 or A1W9_RS17410 or WP_001058819.1

155. Phosphatidylcholine:Sterol O-Acyltransferase, EC 2.3.1.43
   cholesterol + Phosphatidylcholine -> lysophosphatidylcholine + cholesterol ester  (cytosol)
   Genes: WP_000524990.1 or WP_000638121.1 or A1W9_RS20170
   Rhea 21207; KEGG R02114

156. Lysolecithin 2,3-acylmutase
   2-Acyl-Sn-Glycero-3-Phosphocholine <-> lysophosphatidylcholine  (cytosol)
   Genes: WP_000071162.1 or A1W9_RS07445

157. anteisoheptadecanoyl-Diacylglycerol kinase, EC 2.7.1.107
   1,2-Dianteisoheptadecanoyl-sn-glycerol + ATP -> ADP + proton + 1,2-dianteisoheptadecanoyl-sn-glycerol 3-phosphate (14-methyl-hexadecanoyl, anteiso-C17)  (cytosol)
   Genes: WP_000002907.1 or A1W9_RS03050
   MetaNetX MNXR28711

158. anteisopentadecanoyl-Diacylglycerol kinase, EC 2.7.1.107
   1,2-Dianteisopentadecanoyl-sn-glycerol + ATP -> ADP + proton + 1,2-dianteisopentadecanoyl-sn-glycerol 3-phosphate (12-methyl-tetradecanoyl, anteiso-C15)  (cytosol)
   Genes: A1W9_RS03050 or WP_000002907.1
   MetaNetX MNXR28714

159. isoheptadecanoyl-Diacylglycerol kinase, EC 2.7.1.107
   1,2-Diisoheptadecanoyl-sn-glycerol + ATP -> ADP + proton + 1,2-diisoheptadecanoyl-sn-glycerol 3-phosphate (15-methyl-hexadecanoyl, iso-C17)  (cytosol)
   Genes: A1W9_RS03050 or WP_000002907.1
   MetaNetX MNXR28710

160. isohexadecanoyl-Diacylglycerol kinase, EC 2.7.1.107
   1,2-Diisohexadecanoyl-sn-glycerol + ATP -> ADP + proton + 1,2-diisohexadecanoyl-sn-glycerol 3-phosphate (14-methyl-pentadecanoyl, iso-C16)  (cytosol)
   Genes: A1W9_RS03050 or WP_000002907.1
   MetaNetX MNXR28715

161. isopentadecanoyl-Diacylglycerol kinase, EC 2.7.1.107
   1,2-Diisopentadecanoyl-sn-glycerol + ATP -> ADP + proton + 1,2-diisopentadecanoyl-sn-glycerol 3-phosphate (13-methyl-tetradecanoyl, iso-C15)  (cytosol)
   Genes: WP_000002907.1 or A1W9_RS03050
   MetaNetX MNXR28713

162. isotetradecanoyl-Diacylglycerol kinase, EC 2.7.1.107
   1,2-Diisotetradecanoyl-sn-glycerol + ATP -> ADP + proton + 1,2-diisotetradecanoyl-sn-glycerol 3-phosphate (12-methyl-tridecanoyl, iso-C14)  (cytosol)
   Genes: WP_000002907.1 or A1W9_RS03050
   MetaNetX MNXR28712

163. Lysophospholipase L1 (2-acylglycerophosphoethanolamine, n-C12:0), EC 3.1.1.5
   1-Acyl-sn-glycero-3-phosphoethanolamine (n-C12:0) + Water -> laurate + sn-Glycero-3-phosphoethanolamine + proton  (cytosol)
   Genes: A1W9_RS04240 or WP_000487668.1
   MetaNetX MNXR94194

164. Glycerophosphodiester phosphodiesterase (Glycerophosphoethanolamine), EC 3.1.4.46
   sn-Glycero-3-phosphoethanolamine + Water -> Ethanolamine + Glycerol 3-phosphate + proton  (cytosol)
   Genes: (A1W9_RS06110 or WP_000779093.1 or WP_000073619.1) or A1W9_RS12550
   MetaNetX MNXR2803

165. Lysophospholipase L1 (2-acylglycerophosphoethanolamine, n-C14:0), EC 3.1.1.5
   1-Acyl-sn-glycero-3-phosphoethanolamine (n-C14:0) + Water -> sn-Glycero-3-phosphoethanolamine + proton + tetradecanoate (n-C14:0)  (cytosol)
   Genes: A1W9_RS04240 or WP_000487668.1
   MetaNetX MNXR3277

166. Lysophospholipase L1 (2-acylglycerophosphoethanolamine, n-C14:1), EC 3.1.1.5
   1-Acyl-sn-glycero-3-phosphoethanolamine (n-C14:1) + Water -> sn-Glycero-3-phosphoethanolamine + proton + tetradecenoate (n-C14:1)  (cytosol)
   Genes: WP_000487668.1 or A1W9_RS04240
   MetaNetX MNXR94195

167. Lysophospholipase L1 (2-acylglycerophosphoethanolamine, n-C16:0), EC 3.1.1.5
   1-Acyl-sn-glycero-3-phosphoethanolamine (n-C16:0) + Water -> sn-Glycero-3-phosphoethanolamine + proton + Hexadecanoate (n-C16:0)  (cytosol)
   Genes: WP_000487668.1 or A1W9_RS04240
   MetaNetX MNXR3279

168. Lysophospholipase L1 (2-acylglycerophosphoethanolamine, n-C16:1), EC 3.1.1.5
   1-Acyl-sn-glycero-3-phosphoethanolamine (n-C16:1) + Water -> sn-Glycero-3-phosphoethanolamine + proton + Hexadecenoate (n-C16:1)  (cytosol)
   Genes: WP_000487668.1 or A1W9_RS04240
   MetaNetX MNXR94196

169. Lysophospholipase L1 (2-acylglycerophosphoethanolamine, n-C18:0), EC 3.1.1.5
   1-Acyl-sn-glycero-3-phosphoethanolamine (n-C18:0) + Water -> sn-Glycero-3-phosphoethanolamine + proton + octadecanoate (n-C18:0)  (cytosol)
   Genes: WP_000487668.1 or A1W9_RS04240
   MetaNetX MNXR80382

170. Lysophospholipase L1 (2-acylglycerophosphoethanolamine, n-C18:1), EC 3.1.1.5
   1-Acyl-sn-glycero-3-phosphoethanolamine (n-C18:1) + Water -> sn-Glycero-3-phosphoethanolamine + proton + octadecenoate (n-C18:1)  (cytosol)
   Genes: WP_000487668.1 or A1W9_RS04240
   MetaNetX MNXR80383

171. Lysophospholipase L1 (2-acylglycerophosphoglycerol, n-C12:0), EC 3.1.1.5
   1-Acyl-sn-glycero-3-phosphoglycerol (n-C12:0) + Water -> laurate + Glycerophosphoglycerol + proton  (cytosol)
   Genes: A1W9_RS04240 or WP_000487668.1
   MetaNetX MNXR94197

172. Glycerophosphodiester phosphodiesterase (Glycerophosphoglycerol), EC 3.1.4.46
   Glycerophosphoglycerol + Water -> Glycerol 3-phosphate + Glycerol + proton  (cytosol)
   Genes: (WP_000779093.1 or A1W9_RS06110 or WP_000073619.1) or A1W9_RS12550
   MetaNetX MNXR69183

173. Lysophospholipase L1 (2-acylglycerophosphoglycerol, n-C14:0), EC 3.1.1.5
   1-Acyl-sn-glycero-3-phosphoglycerol (n-C14:0) + Water -> Glycerophosphoglycerol + proton + tetradecanoate (n-C14:0)  (cytosol)
   Genes: WP_000487668.1 or A1W9_RS04240
   MetaNetX MNXR94198

174. Lysophospholipase L1 (2-acylglycerophosphoglycerol, n-C14:1), EC 3.1.1.5
   1-Acyl-sn-glycero-3-phosphoglycerol (n-C14:1) + Water -> Glycerophosphoglycerol + proton + tetradecenoate (n-C14:1)  (cytosol)
   Genes: WP_000487668.1 or A1W9_RS04240
   MetaNetX MNXR94199

175. Lysophospholipase L1 (2-acylglycerophosphoglycerol, n-C16:0), EC 3.1.1.5
   1-Acyl-sn-glycero-3-phosphoglycerol (n-C16:0) + Water -> Glycerophosphoglycerol + proton + Hexadecanoate (n-C16:0)  (cytosol)
   Genes: A1W9_RS04240 or WP_000487668.1
   MetaNetX MNXR94200

176. Lysophospholipase L1 (2-acylglycerophosphoglycerol, n-C16:1), EC 3.1.1.5
   1-Acyl-sn-glycero-3-phosphoglycerol (n-C16:1) + Water -> Glycerophosphoglycerol + proton + Hexadecenoate (n-C16:1)  (cytosol)
   Genes: A1W9_RS04240 or WP_000487668.1
   MetaNetX MNXR94201

177. Lysophospholipase L1 (2-acylglycerophosphoglycerol, n-C18:0), EC 3.1.1.5
   1-Acyl-sn-glycero-3-phosphoglycerol (n-C18:0) + Water -> Glycerophosphoglycerol + proton + octadecanoate (n-C18:0)  (cytosol)
   Genes: A1W9_RS04240 or WP_000487668.1
   MetaNetX MNXR94202

178. Lysophospholipase L1 (2-acylglycerophosphoglycerol, n-C18:1), EC 3.1.1.5
   1-Acyl-sn-glycero-3-phosphoglycerol (n-C18:1) + Water -> Glycerophosphoglycerol + proton + octadecenoate (n-C18:1)  (cytosol)
   Genes: WP_000487668.1 or A1W9_RS04240
   MetaNetX MNXR69346

179. Lysophospholipase L2 (2-acylglycerophosphotidate, n-C12:0), EC 3.1.1.5
   2-dodecanoyl-sn-glycerol 3-phosphate + Water -> laurate + Glycerol 3-phosphate + 2 proton  (cytosol)
   Genes: WP_000487668.1 or A1W9_RS04240
   MetaNetX MNXR69347

180. Lysophospholipase L2 (2-acylglycerophosphotidate, n-C14:0), EC 3.1.1.5
   2-tetradecanoyl-sn-glycerol 3-phosphate + Water -> Glycerol 3-phosphate + 2 proton + tetradecanoate (n-C14:0)  (cytosol)
   Genes: A1W9_RS04240 or WP_000487668.1
   MetaNetX MNXR69348

181. Lysophospholipase L2 (2-acylglycerophosphotidate, n-C14:1), EC 3.1.1.5
   2-tetradec-7-enoyl-sn-glycerol 3-phosphate + Water -> Glycerol 3-phosphate + 2 proton + tetradecenoate (n-C14:1)  (cytosol)
   Genes: WP_000487668.1 or A1W9_RS04240
   MetaNetX MNXR69349

182. Lysophospholipase L2 (2-acylglycerophosphotidate, n-C16:0), EC 3.1.1.5
   2-hexadecanoyl-sn-glycerol 3-phosphate + Water -> Glycerol 3-phosphate + 2 proton + Hexadecanoate (n-C16:0)  (cytosol)
   Genes: WP_000487668.1 or A1W9_RS04240
   MetaNetX MNXR83224

183. Lysophospholipase L2 (2-acylglycerophosphotidate, n-C16:1), EC 3.1.1.5
   2-hexadec-9-enoyl-sn-glycerol 3-phosphate + Water -> Glycerol 3-phosphate + 2 proton + Hexadecenoate (n-C16:1)  (cytosol)
   Genes: WP_000487668.1 or A1W9_RS04240
   MetaNetX MNXR80385

184. Lysophospholipase L2 (2-acylglycerophosphotidate, n-C18:0), EC 3.1.1.5
   2-octadecanoyl-sn-glycerol 3-phosphate + Water -> Glycerol 3-phosphate + 2 proton + octadecanoate (n-C18:0)  (cytosol)
   Genes: A1W9_RS04240 or WP_000487668.1
   MetaNetX MNXR83225

185. Lysophospholipase L2 (2-acylglycerophosphotidate, n-C18:1), EC 3.1.1.5
   2-octadec-11-enoyl-sn-glycerol 3-phosphate + Water -> Glycerol 3-phosphate + 2 proton + octadecenoate (n-C18:1)  (cytosol)
   Genes: WP_000487668.1 or A1W9_RS04240
   MetaNetX MNXR69352

186. Lysophospholipase L2 (2-acylglycerophosphoethanolamine, n-C12:0), EC 3.1.1.5
   2-Acyl-sn-glycero-3-phosphoethanolamine (n-C12:0) + Water -> laurate + sn-Glycero-3-phosphoethanolamine + proton  (cytosol)
   Genes: A1W9_RS04240 or WP_000487668.1
   MetaNetX MNXR94217

187. Lysophospholipase L2 (2-acylglycerophosphoethanolamine, n-C14:0), EC 3.1.1.5
   2-Acyl-sn-glycero-3-phosphoethanolamine (n-C14:0) + Water -> sn-Glycero-3-phosphoethanolamine + proton + tetradecanoate (n-C14:0)  (cytosol)
   Genes: WP_000487668.1 or A1W9_RS04240
   MetaNetX MNXR3312

188. Lysophospholipase L2 (2-acylglycerophosphoethanolamine, n-C14:1), EC 3.1.1.5
   2-Acyl-sn-glycero-3-phosphoethanolamine (n-C14:1) + Water -> sn-Glycero-3-phosphoethanolamine + proton + tetradecenoate (n-C14:1)  (cytosol)
   Genes: WP_000487668.1 or A1W9_RS04240
   MetaNetX MNXR94218

189. Lysophospholipase L2 (2-acylglycerophosphoethanolamine, n-C16:0), EC 3.1.1.5
   2-Acyl-sn-glycero-3-phosphoethanolamine (n-C16:0) + Water -> sn-Glycero-3-phosphoethanolamine + proton + Hexadecanoate (n-C16:0)  (cytosol)
   Genes: A1W9_RS04240 or WP_000487668.1
   MetaNetX MNXR69370

190. Lysophospholipase L2 (2-acylglycerophosphoethanolamine, n-C16:1), EC 3.1.1.5
   2-Acyl-sn-glycero-3-phosphoethanolamine (n-C16:1) + Water -> sn-Glycero-3-phosphoethanolamine + proton + Hexadecenoate (n-C16:1)  (cytosol)
   Genes: A1W9_RS04240 or WP_000487668.1
   MetaNetX MNXR94219

191. Lysophospholipase L2 (2-acylglycerophosphoethanolamine, n-C18:0), EC 3.1.1.5
   2-Acyl-sn-glycero-3-phosphoethanolamine (n-C18:0) + Water -> sn-Glycero-3-phosphoethanolamine + proton + octadecanoate (n-C18:0)  (cytosol)
   Genes: WP_000487668.1 or A1W9_RS04240
   MetaNetX MNXR69371

192. Lysophospholipase L2 (2-acylglycerophosphoethanolamine, n-C18:1), EC 3.1.1.5
   2-Acyl-sn-glycero-3-phosphoethanolamine (n-C18:1) + Water -> sn-Glycero-3-phosphoethanolamine + proton + octadecenoate (n-C18:1)  (cytosol)
   Genes: A1W9_RS04240 or WP_000487668.1
   MetaNetX MNXR94220

193. Lysophospholipase L2 (2-acylglycerophosphoglycerol, n-C12:0), EC 3.1.1.5
   2-Acyl-sn-glycero-3-phosphoglycerol (n-C12:0) + Water -> laurate + Glycerophosphoglycerol + proton  (cytosol)
   Genes: WP_000487668.1 or A1W9_RS04240
   MetaNetX MNXR94221

194. Lysophospholipase L2 (2-acylglycerophosphoglycerol, n-C14:0), EC 3.1.1.5
   2-Acyl-sn-glycero-3-phosphoglycerol (n-C14:0) + Water -> Glycerophosphoglycerol + proton + tetradecanoate (n-C14:0)  (cytosol)
   Genes: A1W9_RS04240 or WP_000487668.1
   MetaNetX MNXR94222

195. Lysophospholipase L2 (2-acylglycerophosphoglycerol, n-C14:1), EC 3.1.1.5
   2-Acyl-sn-glycero-3-phosphoglycerol (n-C14:1) + Water -> Glycerophosphoglycerol + proton + tetradecenoate (n-C14:1)  (cytosol)
   Genes: A1W9_RS04240 or WP_000487668.1
   MetaNetX MNXR94223

196. Lysophospholipase L2 (2-acylglycerophosphoglycerol, n-C16:0), EC 3.1.1.5
   2-Acyl-sn-glycero-3-phosphoglycerol (n-C16:0) + Water -> Glycerophosphoglycerol + proton + Hexadecanoate (n-C16:0)  (cytosol)
   Genes: WP_000487668.1 or A1W9_RS04240
   MetaNetX MNXR94224

197. Lysophospholipase L2 (2-acylglycerophosphoglycerol, n-C16:1), EC 3.1.1.5
   2-Acyl-sn-glycero-3-phosphoglycerol (n-C16:1) + Water -> Glycerophosphoglycerol + proton + Hexadecenoate (n-C16:1)  (cytosol)
   Genes: A1W9_RS04240 or WP_000487668.1
   MetaNetX MNXR94225

198. Lysophospholipase L2 (2-acylglycerophosphoglycerol, n-C18:0), EC 3.1.1.5
   2-Acyl-sn-glycero-3-phosphoglycerol (n-C18:0) + Water -> Glycerophosphoglycerol + proton + octadecanoate (n-C18:0)  (cytosol)
   Genes: WP_000487668.1 or A1W9_RS04240
   MetaNetX MNXR94226

199. Lysophospholipase L2 (2-acylglycerophosphoglycerol, n-C18:1), EC 3.1.1.5
   2-Acyl-sn-glycero-3-phosphoglycerol (n-C18:1) + Water -> Glycerophosphoglycerol + proton + octadecenoate (n-C18:1)  (cytosol)
   Genes: A1W9_RS04240 or WP_000487668.1
   MetaNetX MNXR94227

200. Serine-phosphoethanolamine ethanolaminephosphohydrolase
   Water + Serine phosphoethanolamine <-> O-phosphonatoethanaminium(1-) + proton + L-serine  (cytosol)
   Genes: A1W9_RS08110

201. Phosphoethanolamine Cytidyltransferase, EC 2.7.7.14
   CTP + O-phosphonatoethanaminium(1-) + proton -> CDP-ethanolamine(1-) + Diphosphate  (cytosol)
   Genes: A1W9_RS20740
   Rhea 24595; KEGG R02038; MetaNetX MNXR102498

202. Alkyl Acylglycerol Phosphoethanolamine Transferase
   1-alkyl 2-acylglycerol + CDP-ethanolamine(1-) + proton -> 1-alkyl 2-acylglycerol 3-phosphoethanolamine + CMP + Water  (cytosol)
   Genes: WP_000964131.1 or A1W9_RS00575

203. S-Adenosyl-L-Methionine:Ethanolamine-Phosphate N-Methyltransferase, EC 2.1.1.103
   S-Adenosyl-L-methionine + O-phosphonatoethanaminium(1-) <-> N-methylethanolaminium phosphate(1-) + S-Adenosyl-L-homocysteine + proton  (cytosol)
   Genes: WP_000139092.1
   KEGG R02037; MetaNetX MNXR105345

204. CTP:N-methylethanolamine-phosphate cytidylyltransferase
   N-methylethanolaminium phosphate(1-) + CTP + proton <-> CDP-N-methylethanolamine + Diphosphate  (cytosol)
   Genes: A1W9_RS10195 or WP_000246149.1